Pathway: 2-Oxocarboxylic acid metabolism - Thermotoga maritima MSB8
KEGG pathway tmm01210
Organism: Thermotoga maritima MSB8 (Prokaryotes > Bacteria > Thermotogota > Thermotoga)
The steps and any description are KEGG's general ones. This genome's genes are matched to them by orthology.
Class: Pathway map

2-Oxocarboxylic acids, also called 2-oxo acids and alpha-keto acids, are the most elementary set of metabolites that includes pyruvate (2-oxopropanoate), 2-oxobutanoate, oxaloacetate (2-oxosuccinate) and 2-oxoglutarate. This diagram illustrates the architecture of chain extension and modification reaction modules for 2-oxocarboxylic acids. The chain extension module RM001 is a tricarboxylic pathway where acetyl-CoA derived carbon is used to extend the chain length by one. The chain modification modules RM002 (including RM032) and RM033, together with a reductive amination step (RC00006 or RC00036), generate basic and branched-chain amino acids, respectively. The modification module RM030 is used in the biosynthesis of glucosinolates, a class of plant secondary metabolites, for conversion to oxime followed by addition of thio-glucose moiety. Furthermore, the chain extension from 2-oxoadipate to 2-oxosuberate is followed by coenzyme B biosynthesis in methonogenic archaea.

Valine/isoleucine biosynthesis, pyruvate => valine / 2-oxobutanoate => isoleucine (module M00019, complete in this genome):
1) Pyruvate => (S)-2-Acetolactate. (S)-2-Acetolactate + CO2 <=> 2 Pyruvate (R00226, EC 2.2.1.6). Catalysed by acetolactate synthase I/II/III large subunit: Tmari_0545; acetolactate synthase I/III small subunit: Tmari_0546.
2) (S)-2-Acetolactate <=> 3-Hydroxy-3-methyl-2-oxobutanoic acid (R05071, EC 1.1.1.86). Catalysed by ketol-acid reductoisomerase: Tmari_0547.
3) 3-Hydroxy-3-methyl-2-oxobutanoic acid => (R)-2,3-Dihydroxy-3-methylbutanoate. (R)-2,3-Dihydroxy-3-methylbutanoate + NADP+ <=> 3-Hydroxy-3-methyl-2-oxobutanoic acid + NADPH + H+ (R04440, EC 1.1.1.86). Catalysed by ketol-acid reductoisomerase: Tmari_0547.
  Alternative to steps 2-3: (S)-2-Acetolactate => (R)-2,3-Dihydroxy-3-methylbutanoate. (R)-2,3-Dihydroxy-3-methylbutanoate + NADP+ <=> (S)-2-Acetolactate + NADPH + H+ (R04439, EC 1.1.1.86). Catalysed by ketol-acid reductoisomerase: Tmari_0547.
4) (R)-2,3-Dihydroxy-3-methylbutanoate => 3-Methyl-2-oxobutanoic acid. (R)-2,3-Dihydroxy-3-methylbutanoate <=> 3-Methyl-2-oxobutanoic acid + H2O (R04441, EC 4.2.1.9). Catalysed by dihydroxy-acid dehydratase: Tmari_0548.
5) 3-Methyl-2-oxobutanoic acid <=> L-Valine. L-Valine + 2-Oxoglutarate <=> 3-Methyl-2-oxobutanoic acid + L-Glutamate (R01214, EC 2.6.1.42). Catalysed by branched-chain amino acid aminotransferase: Tmari_0833.
6) New starting compound: 2-Oxobutanoate => (S)-2-Aceto-2-hydroxybutanoate. Pyruvate + 2-Oxobutanoate <=> (S)-2-Aceto-2-hydroxybutanoate + CO2 (R08648, EC 2.2.1.6). Catalysed by acetolactate synthase I/II/III large subunit: Tmari_0545; acetolactate synthase I/III small subunit: Tmari_0546.
7) (S)-2-Aceto-2-hydroxybutanoate <=> (R)-3-Hydroxy-3-methyl-2-oxopentanoate (R05069, EC 1.1.1.86). Catalysed by ketol-acid reductoisomerase: Tmari_0547.
8) (R)-3-Hydroxy-3-methyl-2-oxopentanoate => (R)-2,3-Dihydroxy-3-methylpentanoate. (R)-2,3-Dihydroxy-3-methylpentanoate + NADP+ <=> (R)-3-Hydroxy-3-methyl-2-oxopentanoate + NADPH + H+ (R05068, EC 1.1.1.86). Catalysed by ketol-acid reductoisomerase: Tmari_0547.
9) (R)-2,3-Dihydroxy-3-methylpentanoate => (S)-3-Methyl-2-oxopentanoic acid. (R)-2,3-Dihydroxy-3-methylpentanoate <=> (S)-3-Methyl-2-oxopentanoic acid + H2O (R05070, EC 4.2.1.9). Catalysed by dihydroxy-acid dehydratase: Tmari_0548.
10) (S)-3-Methyl-2-oxopentanoic acid <=> L-Isoleucine. L-Isoleucine + 2-Oxoglutarate <=> (S)-3-Methyl-2-oxopentanoic acid + L-Glutamate (R02199, EC 2.6.1.42). Catalysed by branched-chain amino acid aminotransferase: Tmari_0833.

Ornithine biosynthesis, glutamate => ornithine (module M00028, complete in this genome):
1) L-Glutamate => N-Acetyl-L-glutamate. Acetyl-CoA + L-Glutamate <=> CoA + N-Acetyl-L-glutamate (R00259, EC 2.3.1.1). Catalysed by glutamate N-acetyltransferase / amino-acid N-acetyltransferase: Tmari_1792.
2) N-Acetyl-L-glutamate => N-Acetyl-L-glutamate 5-phosphate. ATP + N-Acetyl-L-glutamate <=> ADP + N-Acetyl-L-glutamate 5-phosphate (R02649, EC 2.7.2.8). Catalysed by acetylglutamate kinase: Tmari_1793.
3) N-Acetyl-L-glutamate 5-phosphate => N-Acetyl-L-glutamate 5-semialdehyde. N-Acetyl-L-glutamate 5-semialdehyde + Orthophosphate + NADP+ <=> N-Acetyl-L-glutamate 5-phosphate + NADPH + H+ (R03443, EC 1.2.1.38). Catalysed by N-acetyl-gamma-glutamyl-phosphate reductase: Tmari_1791.
4) N-Acetyl-L-glutamate 5-semialdehyde => N-Acetylornithine. N-Acetylornithine + 2-Oxoglutarate <=> N-Acetyl-L-glutamate 5-semialdehyde + L-Glutamate (R02283, EC 2.6.1.11). Catalysed by acetylornithine/N-succinyldiaminopimelate aminotransferase: Tmari_1794.
5) N-Acetylornithine => L-Ornithine. N-Acetylornithine + L-Glutamate <=> L-Ornithine + N-Acetyl-L-glutamate (R02282, EC 2.3.1.35). Catalysed by glutamate N-acetyltransferase / amino-acid N-acetyltransferase: Tmari_1792.

Leucine biosynthesis, 2-oxoisovalerate => 2-oxoisocaproate (module M00432, complete in this genome):
1) 3-Methyl-2-oxobutanoic acid + Acetyl-CoA => alpha-Isopropylmalate. alpha-Isopropylmalate + CoA <=> Acetyl-CoA + 3-Methyl-2-oxobutanoic acid + H2O (R01213, EC 2.3.3.13). Catalysed by 2-isopropylmalate synthase: Tmari_0549, Tmari_0550.
2) alpha-Isopropylmalate => (2R,3S)-3-Isopropylmalate. alpha-Isopropylmalate <=> 2-Isopropylmaleate + H2O (R03968, EC 4.2.1.33). Catalysed by 3-isopropylmalate/(R)-2-methylmalate dehydratase large subunit: Tmari_0289, Tmari_0551; 3-isopropylmalate/(R)-2-methylmalate dehydratase small subunit: Tmari_0290, Tmari_0552. Then: (2R,3S)-3-Isopropylmalate <=> 2-Isopropylmaleate + H2O (R04001, EC 4.2.1.33). Catalysed by 3-isopropylmalate/(R)-2-methylmalate dehydratase large subunit: Tmari_0289, Tmari_0551; 3-isopropylmalate/(R)-2-methylmalate dehydratase small subunit: Tmari_0290, Tmari_0552.
3) (2R,3S)-3-Isopropylmalate => 4-Methyl-2-oxopentanoate. (2R,3S)-3-Isopropylmalate + NAD+ <=> (2S)-2-Isopropyl-3-oxosuccinate + NADH + H+ (R04426, EC 1.1.1.85). Catalysed by 3-isopropylmalate dehydrogenase: Tmari_0553. Then: 4-Methyl-2-oxopentanoate + CO2 <=> (2S)-2-Isopropyl-3-oxosuccinate (R01652). Non-enzymatic.

Citrate cycle, first carbon oxidation, oxaloacetate => 2-oxoglutarate (module M00010, partly present):
1) Oxaloacetate + Acetyl-CoA => Citrate. Citrate + CoA <=> Acetyl-CoA + H2O + Oxaloacetate (R00351, EC 2.3.3.1). Catalysed by citrate synthase: Tmari_0288.
2) Citrate => Isocitrate. Reaction R01325 then R01900 or R01324. No gene is listed for this step.
3) Isocitrate => 2-Oxoglutarate. Isocitrate + NADP+ <=> Oxalosuccinate + NADPH + H+ (R01899, EC 1.1.1.42). Catalysed by isocitrate dehydrogenase: Tmari_1155. Then: Oxalosuccinate <=> 2-Oxoglutarate + CO2 (R00268, EC 1.1.1.42). Catalysed by isocitrate dehydrogenase: Tmari_1155. Alternatively: Isocitrate + NADP+ <=> 2-Oxoglutarate + CO2 + NADPH + H+ (R00267, EC 1.1.1.42). Catalysed by isocitrate dehydrogenase: Tmari_1155.

Isoleucine biosynthesis, pyruvate => 2-oxobutanoate (module M00535, partly present):
1) Pyruvate => (R)-2-Methylmalate. Reaction R07399. No gene is listed for this step.
2) (R)-2-Methylmalate => 2-Methylmaleate. (R)-2-Methylmalate <=> 2-Methylmaleate + H2O (R03896, EC 4.2.1.35). Catalysed by 3-isopropylmalate/(R)-2-methylmalate dehydratase large subunit: Tmari_0289, Tmari_0551; 3-isopropylmalate/(R)-2-methylmalate dehydratase small subunit: Tmari_0290, Tmari_0552.
3) 2-Methylmaleate => D-erythro-3-Methylmalate. 2-Methylmaleate + H2O <=> D-erythro-3-Methylmalate (R03898, EC 4.2.1.35). Catalysed by 3-isopropylmalate/(R)-2-methylmalate dehydratase large subunit: Tmari_0289, Tmari_0551; 3-isopropylmalate/(R)-2-methylmalate dehydratase small subunit: Tmari_0290, Tmari_0552.
4) D-erythro-3-Methylmalate => 2-Oxobutanoate. 2-Oxobutanoate + CO2 + NADH + H+ <=> D-erythro-3-Methylmalate + NAD+ (R00994, EC 1.1.1.85). Catalysed by 3-isopropylmalate dehydrogenase: Tmari_0553.

Further reactions:
  L-Aspartate => 4-Phospho-L-aspartate. ATP + L-Aspartate <=> ADP + 4-Phospho-L-aspartate (R00480, EC 2.7.2.4). Catalysed by aspartate kinase: Tmari_1526.
  4-Phospho-L-aspartate => L-Aspartate 4-semialdehyde. L-Aspartate 4-semialdehyde + Orthophosphate + NADP+ <=> 4-Phospho-L-aspartate + NADPH + H+ (R02291, EC 1.2.1.11). Catalysed by aspartate-semialdehyde dehydrogenase: Tmari_1531.
  Links 2-Oxoglutarate + L-Phenylalanine and L-Glutamate + Phenylpyruvate. L-Phenylalanine + 2-Oxoglutarate <=> Phenylpyruvate + L-Glutamate (R00694, EC 2.6.1.1). Catalysed by aspartate aminotransferase: Tmari_1260, Tmari_1706.
  Links 2-Oxoglutarate + L-Tyrosine and L-Glutamate + 3-(4-Hydroxyphenyl)pyruvate. L-Tyrosine + 2-Oxoglutarate <=> 3-(4-Hydroxyphenyl)pyruvate + L-Glutamate (R00734, EC 2.6.1.1). Catalysed by aspartate aminotransferase: Tmari_1260, Tmari_1706.
  2-Oxoglutarate => Succinyl-CoA. 2 Reduced ferredoxin + Succinyl-CoA + CO2 + 2 H+ <=> 2 Oxidized ferredoxin + 2-Oxoglutarate + CoA (R01197, EC 1.2.7.11, 1.2.7.3). Catalysed by 2-oxoglutarate/2-oxoacid ferredoxin oxidoreductase subunit alpha: Tmari_0880, Tmari_1171, Tmari_1767; 2-oxoglutarate/2-oxoacid ferredoxin oxidoreductase subunit beta: Tmari_0402, Tmari_1172, Tmari_1768; 2-oxoglutarate ferredoxin oxidoreductase subunit delta: Tmari_0881, Tmari_1766; 2-oxoglutarate ferredoxin oxidoreductase subunit gamma: Tmari_0403, Tmari_1769.
  2-Oxoglutarate => Succinyl-CoA. 2-Oxoglutarate + CoA + NAD+ <=> Succinyl-CoA + CO2 + NADH + H+ (R08549, EC 1.2.1.105). Catalysed by dihydrolipoyl dehydrogenase: Tmari_0379.
  2-Oxoadipate => Glutaryl-CoA. 2-Oxoadipate + CoA + NAD+ <=> Glutaryl-CoA + CO2 + NADH + H+ (R01933, EC 1.2.1.-). Catalysed by dihydrolipoyl dehydrogenase: Tmari_0379.
  2-Oxoadipate <=> L-2-Aminoadipate. L-2-Aminoadipate + 2-Oxoglutarate <=> 2-Oxoadipate + L-Glutamate (R01939, EC 2.6.1.39). Catalysed by 2-aminoadipate transaminase: Tmari_1137.
  Pyruvate => Acetyl-CoA. Pyruvate + CoA + NAD+ <=> Acetyl-CoA + CO2 + NADH + H+ (R00209, EC 1.2.1.104). Catalysed by dihydrolipoyl dehydrogenase: Tmari_0379.
  Pyruvate => Acetyl-CoA. 2 Reduced ferredoxin + Acetyl-CoA + CO2 + 2 H+ <=> 2 Oxidized ferredoxin + Pyruvate + CoA (R01196, EC 1.2.7.1, 1.2.7.11). Catalysed by pyruvate ferredoxin oxidoreductase alpha subunit: Tmari_0014; pyruvate ferredoxin oxidoreductase beta subunit: Tmari_0015; pyruvate ferredoxin oxidoreductase delta subunit: Tmari_0013; pyruvate ferredoxin oxidoreductase gamma subunit: Tmari_0012; 2-oxoglutarate/2-oxoacid ferredoxin oxidoreductase subunit alpha: Tmari_0880, Tmari_1171, Tmari_1767; 2-oxoglutarate/2-oxoacid ferredoxin oxidoreductase subunit beta: Tmari_0402, Tmari_1172, Tmari_1768.
  3-Methyl-2-oxobutanoic acid => 2-Methylpropanoyl-CoA. 3-Methyl-2-oxobutanoic acid + CoA + NAD+ <=> 2-Methylpropanoyl-CoA + CO2 + NADH + H+ (R01210, EC 1.2.1.25). Catalysed by dihydrolipoyl dehydrogenase: Tmari_0379.
  2-Oxobutanoate => Propanoyl-CoA. 2 Oxidized ferredoxin + 2-Oxobutanoate + CoA <=> 2 Reduced ferredoxin + Propanoyl-CoA + CO2 + 2 H+ (R01199, EC 1.2.7.1). Catalysed by pyruvate ferredoxin oxidoreductase alpha subunit: Tmari_0014; pyruvate ferredoxin oxidoreductase beta subunit: Tmari_0015; pyruvate ferredoxin oxidoreductase delta subunit: Tmari_0013; pyruvate ferredoxin oxidoreductase gamma subunit: Tmari_0012.
  2-Oxobutanoate <=> (S)-2-Aminobutanoate. (S)-2-Aminobutanoate + 2-Oxoglutarate <=> 2-Oxobutanoate + L-Glutamate (R10991, EC 2.6.1.42). Catalysed by branched-chain amino acid aminotransferase: Tmari_0833.
  (S)-3-Methyl-2-oxopentanoic acid => (S)-2-Methylbutanoyl-CoA. (S)-3-Methyl-2-oxopentanoic acid + CoA + NAD+ <=> (S)-2-Methylbutanoyl-CoA + CO2 + NADH + H+ (R03171, EC 1.2.1.25). Catalysed by dihydrolipoyl dehydrogenase: Tmari_0379.
  Oxaloacetate <=> L-Aspartate. L-Aspartate + 2-Oxoglutarate <=> Oxaloacetate + L-Glutamate (R00355, EC 2.6.1.1). Catalysed by aspartate aminotransferase: Tmari_1260, Tmari_1706.
  alpha-Isopropylmalate => (2R,3S)-3-Isopropylmalate. (2R,3S)-3-Isopropylmalate <=> alpha-Isopropylmalate (R10170, EC 4.2.1.33). Catalysed by 3-isopropylmalate/(R)-2-methylmalate dehydratase large subunit: Tmari_0289, Tmari_0551; 3-isopropylmalate/(R)-2-methylmalate dehydratase small subunit: Tmari_0290, Tmari_0552.
  (2R,3S)-3-Isopropylmalate => 4-Methyl-2-oxopentanoate. (2R,3S)-3-Isopropylmalate + NAD+ <=> 4-Methyl-2-oxopentanoate + CO2 + NADH + H+ (R10052, EC 1.1.1.85). Catalysed by 3-isopropylmalate dehydrogenase: Tmari_0553.
  4-Methyl-2-oxopentanoate <=> L-Leucine. L-Leucine + 2-Oxoglutarate <=> 4-Methyl-2-oxopentanoate + L-Glutamate (R01090, EC 2.6.1.42). Catalysed by branched-chain amino acid aminotransferase: Tmari_0833.
  4-Methyl-2-oxopentanoate => 3-Methylbutanoyl-CoA. 4-Methyl-2-oxopentanoate + CoA + NAD+ <=> 3-Methylbutanoyl-CoA + CO2 + NADH + H+ (R01651, EC 1.2.1.25). Catalysed by dihydrolipoyl dehydrogenase: Tmari_0379.
  L-Alanine <=> Pyruvate. L-Alanine + Glyoxylate <=> Pyruvate + Glycine (R00369, EC 2.6.1.-). Catalysed by 2-aminoadipate transaminase: Tmari_1137.
  2-(2'-Methylthio)ethylmalic acid <=> 3-(2'-Methylthio)ethylmalic acid (R08620, EC 4.2.1.170). Catalysed by 3-isopropylmalate/(R)-2-methylmalate dehydratase large subunit: Tmari_0289, Tmari_0551.
  Links 2-Oxo-5-methylthiopentanoic acid and Homomethionine. 2-Oxo-5-methylthiopentanoic acid + L-Amino acid <=> Homomethionine + 2-Oxo acid (R08622, EC 2.6.1.-). Catalysed by branched-chain amino acid aminotransferase: Tmari_0833.
  2-(3'-Methylthio)propylmalic acid <=> 3-(3'-Methylthio)propylmalic acid (R08624, EC 4.2.1.170). Catalysed by 3-isopropylmalate/(R)-2-methylmalate dehydratase large subunit: Tmari_0289, Tmari_0551.
  Links 2-Oxo-6-methylthiohexanoic acid and Dihomomethionine. 2-Oxo-6-methylthiohexanoic acid + L-Amino acid <=> Dihomomethionine + 2-Oxo acid (R08626, EC 2.6.1.-). Catalysed by branched-chain amino acid aminotransferase: Tmari_0833.
  2-(4'-Methylthio)butylmalic acid <=> 3-(4'-Methylthio)butylmalic acid (R08628, EC 4.2.1.170). Catalysed by 3-isopropylmalate/(R)-2-methylmalate dehydratase large subunit: Tmari_0289, Tmari_0551.
  2-(5'-Methylthio)pentylmalic acid <=> 3-(5'-Methylthio)pentylmalic acid (R08634, EC 4.2.1.170). Catalysed by 3-isopropylmalate/(R)-2-methylmalate dehydratase large subunit: Tmari_0289, Tmari_0551.
  2-(6'-Methylthio)hexylmalic acid <=> 3-(6'-Methylthio)hexylmalic acid (R08641, EC 4.2.1.170). Catalysed by 3-isopropylmalate/(R)-2-methylmalate dehydratase large subunit: Tmari_0289, Tmari_0551.
  2-(7'-Methylthio)heptylmalic acid <=> 3-(7'-Methylthio)heptylmalic acid (R08645, EC 4.2.1.170). Catalysed by 3-isopropylmalate/(R)-2-methylmalate dehydratase large subunit: Tmari_0289, Tmari_0551.

Modules complete in this genome:
  Valine/isoleucine biosynthesis, pyruvate => valine / 2-oxobutanoate => isoleucine (M00019)
  Ornithine biosynthesis, glutamate => ornithine (M00028)
  Leucine biosynthesis, 2-oxoisovalerate => 2-oxoisocaproate (M00432)
  Pyruvate oxidation, pyruvate => acetyl-CoA (M00307)
